Glyoxylate and dicarboxylate metabolism in Micavibrio aeruginosavorus (strain ARL-13)
Subsystem of Path2Models BMID000000140406, a genome-scale metabolic model of Micavibrio aeruginosavorus (strain ARL-13). It holds 22 reactions and 25 genes.
The model assigns no subsystems; reactions are grouped by the KEGG pathway of their KEGG reaction, so a group may be only a fragment of its pathway. Arrows are two-way because the pipeline did not curate directions.

1. isocitrate hydro-lyase (cis-aconitate-forming) (MNXR30609_i), EC 4.2.1.3
   H2O + cis-aconitate(3-) <=> isocitrate(3-)  (intracellular)
   Genes: MICA_1807

2. citrate hydro-lyase (cis-aconitate-forming) (MNXR443_i), EC 4.2.1.3, 4.2.1.4
   H2O + cis-aconitate(3-) <=> citrate  (intracellular)
   Genes: MICA_1807 or MetaCyc_GJBW_1806_MONOMER

3. acetyl-CoA:oxaloacetate C-acetyltransferase (thioester-hydrolysing) (MNXR1298_i), EC 2.3.3.1, 2.3.3.3, 4.1.3.7
   H2O + acetyl-CoA(4-) + oxaloacetate <=> H(+) + CoA + citrate  (intracellular)
   Genes: MICA_1324 or MetaCyc_GJBW_868_MONOMER or MetaCyc_GJBW_1323_MONOMER

4. Acetyl-CoA:acetyl-CoA C-acetyltransferase (MNXR341_i), EC 2.3.1.16, 2.3.1.9
   CoA + acetoacetyl-CoA(4-) <=> 2 acetyl-CoA(4-)  (intracellular)
   Genes: MICA_858 or MICA_962

5. L-Glutamate:ammonia ligase (ADP-forming) (MNXR32767_i), EC 6.3.1.2
   H(+) + L-glutamine zwitterion + ADP + phosphate <=> NH4(+) + ATP + L-glutamate  (intracellular)
   Genes: MICA_1387 or MetaCyc_GJBW_1386_MONOMER

6. N-Formyl-L-glutamate amidohydrolase (MNXR31971_i), EC 3.5.1.68
   formate + L-glutamate <=> N-formyl-L-glutamate(2-) + H2O  (intracellular)
   Genes: MetaCyc_GJBW_423_MONOMER or MetaCyc_GJBW_821_MONOMER or MetaCyc_GJBW_822_MONOMER

7. glycine synthase (MNXR2758_i), EC 1.4.4.2, 1.8.1.4, 2.1.2.10
   glycine + (6S)-5,6,7,8-tetrahydrofolate + NAD(+) <=> NADH(2-) + CO(2) + NH4(+) + (6R)-5,10-methylenetetrahydrofolate  (intracellular)
   Genes: MICA_1411 or MICA_1412 or MetaCyc_GJBW_663_MONOMER

8. 5,10-Methylenetetrahydrofolate:glycine hydroxymethyltransferase (MNXR2619_i), EC 2.1.2.1
   (6R)-5,10-methylenetetrahydrofolate + H2O + glycine <=> L-serine + (6S)-5,6,7,8-tetrahydrofolate  (intracellular)
   Genes: MICA_987 or MICA_1412 or MetaCyc_GJBW_987_MONOMER

9. L-Serine:glyoxylate aminotransferase (MNXR5465_i), EC 2.6.1.45
   L-serine + glyoxylate <=> glycine + 3-hydroxypyruvate  (intracellular)
   Genes: MICA_987

10. D-Glycerate:NAD+ 2-oxidoreductase (MNXR2769_i), EC 1.1.1.26, 1.1.1.29, 1.1.1.79, 1.1.1.81
   H(+) + NADH(2-) + 3-hydroxypyruvate <=> D-glycerate + NAD(+)  (intracellular)
   Genes: MICA_240

11. D-Glycerate:NADP+ 2-oxidoreductase (MNXR3016_i), EC 1.1.1.79, 1.1.1.81, 1.1.1.92
   H(+) + 3-hydroxypyruvate + NADPH <=> D-glycerate + NADP(+)  (intracellular)
   Genes: MICA_240

12. glycolate:NADP+ oxidoreductase (MNXR2760_i), EC 1.1.1.26, 1.1.1.79
   H(+) + NADPH + glyoxylate <=> glycolate + NADP(+)  (intracellular)
   Genes: MICA_240

13. 2-Phosphoglycolate phosphohydrolase (MNXR4193_i), EC 3.1.3.18
   H2O + 2-phosphonatoglycolate(3-) <=> glycolate + phosphate  (intracellular)
   Genes: MICA_1279 or MICA_801

14. Glycolate:oxygen 2-oxidoreductase (MNXR2764_i), EC 1.1.3.-, 1.1.3.15
   hydrogen peroxide + glyoxylate <=> glycolate + dioxygen  (intracellular)
   Genes: MICA_240

15. Glycolate:NAD+ oxidoreductase (MNXR2759_i), EC 1.1.1.26, 1.1.1.29, 1.1.1.79
   H(+) + NADH(2-) + glyoxylate <=> glycolate + NAD(+)  (intracellular)
   Genes: MICA_240

16. glycolate:acceptor 2-oxidoreductase (MNXR56637_i), EC 1.1.99.14
   AH2 + glyoxylate <=> glycolate + an oxidized electron acceptor  (intracellular)
   Genes: MICA_240

17. (S)-malate:NAD+ oxidoreductase (MNXR3464_i), EC 1.1.1.299, 1.1.1.37, 1.1.1.38
   H(+) + NADH(2-) + oxaloacetate <=> NAD(+) + (S)-malate  (intracellular)
   Genes: MICA_643 or MetaCyc_GJBW_643_MONOMER

18. D-Ribulose 1,5-bisphosphate oxygenase (MNXR13127_i), EC 4.1.1.-, 4.1.1.39
   2 H(+) + 3-phospho-D-glycerate + 2-phosphonatoglycolate(3-) <=> D-ribulose 1,5-bisphosphate(4-) + dioxygen  (intracellular)
   Genes: MICA_18

19. hydrogen-peroxide:hydrogen-peroxide oxidoreductase (MNXR1045_i), EC 1.11.1.21, 1.11.1.6
   2 H2O + dioxygen <=> 2 hydrogen peroxide  (intracellular)
   Genes: MetaCyc_GJBW_2196_MONOMER

20. (R)-3-Hydroxybutanoyl-CoA:NADP+ oxidoreductase (MNXR11014_i), EC 1.1.1.36
   H(+) + acetoacetyl-CoA(4-) + NADPH <=> (R)-3-hydroxybutanoyl-CoA(4-) + NADP(+)  (intracellular)
   Genes: MICA_963

21. (3R)-3-Hydroxybutanoyl-CoA hydro-lyase (MNXR154_i), EC 1.1.1.36, 4.2.1.55
   H2O + crotonoyl-CoA(4-) <=> (R)-3-hydroxybutanoyl-CoA(4-)  (intracellular)

22. 10-Formyltetrahydrofolate amidohydrolase (MNXR2317_i), EC 3.5.1.10
   H2O + 10-formyltetrahydrofolate(2-) <=> H(+) + formate + (6S)-5,6,7,8-tetrahydrofolate  (intracellular)

Genes: MICA_1807, MetaCyc_GJBW_1806_MONOMER, MICA_1324, MetaCyc_GJBW_868_MONOMER, MetaCyc_GJBW_1323_MONOMER, MICA_643, MetaCyc_GJBW_643_MONOMER, MICA_858, MICA_962, MICA_1387, MetaCyc_GJBW_1386_MONOMER, MICA_987, MICA_1412, MetaCyc_GJBW_987_MONOMER, MICA_240, MICA_1279, MICA_801, MICA_963, MICA_1411, MetaCyc_GJBW_663_MONOMER, MICA_18, MetaCyc_GJBW_423_MONOMER, MetaCyc_GJBW_821_MONOMER, MetaCyc_GJBW_822_MONOMER, MetaCyc_GJBW_2196_MONOMER